Peptidoglycan biosynthesis in an organism or community that the file does not name
Subsystem of . (ModelSEED/MicrobiomeNotebooks), a genome-scale metabolic model of an organism or community that the file does not name. It holds 7 reactions and 7 genes.
The model file names no subsystems; reactions are grouped by the subsystem or pathway that their identifiers have in BiGG, VMH, KEGG or MetaCyc, so a group may be only a fragment of its pathway.

reaction | equation | compartment | EC | gene rule | PMID
UDP-N-acetylmuramoyl-L-alanyl-D-glutamyl-L-lysine:alanyl-D-alanine | ATP + Ala-Ala + UDP-N-acetylmuramoyl-L-alanyl-gamma-D-glutamyl-L-lysine => ADP + Phosphate + H+ + UDPMurAc(oyl-L-Ala-D-gamma-Glu-L-Lys-D-Ala-D-Ala) | cytosol | 6.3.2.10 | OHCFJE_03310 or OHCFJE_09610 | -
UDPMurAc(oyl-L-Ala-D-gamma-Glu-L-Lys-D-Ala-D-Ala):undecaprenyl-phosphate phospho-N-acetylmuramoyl-pentapeptide-transferase | Undecaprenylphosphate + UDPMurAc(oyl-L-Ala-D-gamma-Glu-L-Lys-D-Ala-D-Ala) <=> UMP + MurAc(oyl-L-Ala-D-gamma-Glu-L-Lys-D-Ala-D-Ala)-diphospho- undecaprenol | cytosol | 2.7.8.13 | OHCFJE_04680 | -
UDP-N-acetylmuramoyl-L-alanyl-gamma-D-glutamyl-meso-2,6-diaminopimeloyl-D-alanyl-D-alanine:undecaprenyl-phosphate phospho-N-acetylmuramoyl-pentapeptide-transferase | Undecaprenylphosphate + UDP-N-acetylmuramoyl-L-alanyl-D-glutamyl-6-carboxy-L-lysyl-D-alanyl- D-alanine <=> UMP + Undecaprenyl-diphospho-N-acetylmuramoyl-L-alanyl-D-glutamyl-meso-2-6-diaminopimeloyl-D-alanyl-D-alanine | cytosol | 2.7.8.13 | OHCFJE_04680 | -
UDP-N-acetyl-D-glucosamine:undecaprenyl-diphospho-N-acetylmuramoyl-L-alanyl-gamma-D-glutamyl-meso-2,6-diaminopimeloyl-D-alanyl-D-alanine 4-beta-N-acetylglucosaminlytransferase | UDP-N-acetylglucosamine + Undecaprenyl-diphospho-N-acetylmuramoyl-L-alanyl-D-glutamyl-meso-2-6-diaminopimeloyl-D-alanyl-D-alanine <=> UDP + Undecaprenyl-diphospho-N-acetylmuramoyl--N-acetylglucosamine-L-ala-D-glu-meso-2-6-diaminopimeloyl-D-ala-D-ala | cytosol | 2.4.1.227 | OHCFJE_04695 | -
UDP-N-acetyl-D-glucosamine:N-acetyl-alpha-D-muramyl(oyl-L-Ala-gamma-D-Glu-L-Lys-D-Ala-D-Ala)-diphosphoundecaprenol 4-beta-N-acetylglucosaminlytransferase | UDP-N-acetylglucosamine + MurAc(oyl-L-Ala-D-gamma-Glu-L-Lys-D-Ala-D-Ala)-diphospho- undecaprenol <=> UDP + Undecaprenyl-diphospho-N-acetylmuramoyl-(N-acetylglucosamine)-L-alanyl-gamma-D-glutamyl-L-lysyl-D-alanyl-D-alanine | cytosol | 2.4.1.227 | OHCFJE_04695 | -
Undecaprenyl-diphospho-N-acetylmuramoyl-(N-acetylglucosamine)-L-alanyl-gamma-D-glutamyl-L-lysyl-D-alanyl-D-alanine:ammonia ligase (ADP-forming) | ATP + NH3 + Undecaprenyl-diphospho-N-acetylmuramoyl-(N-acetylglucosamine)-L-alanyl-gamma-D-glutamyl-L-lysyl-D-alanyl-D-alanine => ADP + Phosphate + H+ + Undecaprenyl-diphospho-N-acetylmuramoyl-(N-acetylglucosamine)-L-alanyl-D-isoglutaminyl-L-lysyl-D-alanyl-D-alanine | cytosol | 6.3.5.- | OHCFJE_18955 | -
Undecaprenyl-diphosphate phosphohydrolase | H2O + Bactoprenyl diphosphate => Phosphate + 2 H+ + Undecaprenylphosphate | cytosol | 3.6.1.27 | OHCFJE_06255 or OHCFJE_23210 | -